AGORA2 Campylobacter concisus 13826: Alanine and aspartate metabolism
Organism: Campylobacter concisus 13826
9 reactions and 15 genes.

1. Alanine Racemase (ALAR), EC 5.1.1.1
   L-alanine <-> D-alanine  (cytosol)
   Genes: 360104.9.669.peg

2. D-alanine--D-alanine ligase (EC 6.3.2.4) (ALAALA)
   2 D-alanine + ATP -> ADP + D-Alanyl-D-alanine + H+ + phosphate  (cytosol)
   Genes: 6666666.58931.peg.1111

3. D-Amino acid dehydrogenase (DAAD), EC 1.4.99.1
   D-alanine + FAD + H2O -> FADH2 + Ammonium + Pyruvate  (cytosol)
   Genes: 6666666.58931.peg.173

4. Argininosuccinate Lyase (ARGSL), EC 4.3.2.1
   N(omega)-(L-Arginino)succinate <-> L-arginine + Fumarate  (cytosol)
   Genes: 360104.9.2047_25.peg or 360104.9.531_26.peg

5. Argininosuccinate Synthase (ARGSS), EC 6.3.4.5
   L-aspartate + ATP + L-citrulline -> AMP + N(omega)-(L-Arginino)succinate + H+ + Diphosphate  (cytosol)
   Genes: 360104.9.983_23.peg

6. Asparagine Synthase (Glutamine-Hydrolysing) (ASNS1), EC 6.3.5.4
   L-aspartate + ATP + L-glutamine + H2O -> AMP + L-asparagine + L-glutamate + H+ + Diphosphate  (cytosol)
   Genes: 360104.9.1571_11.peg or 360104.9.1582_11.peg

7. L-Asparagine Amidohydrolase / Cyanoamino Acid Metabolism / Nitrogen Metabolism Ec:3.5.1.1 Ec:3.5.1.38 (r0127)
   L-asparagine + H2O -> L-aspartate + Ammonium  (cytosol)
   Genes: 360104.9.1280_15.peg or 360104.9.2017_15.peg or 360104.9.460_15.peg

8. L-aspartase (ASPT), EC 4.3.1.1
   L-aspartate -> Fumarate + Ammonium  (cytosol)
   Genes: 6666666.58931.peg.1368 or 6666666.58931.peg.1461

9. Aspartate Transaminase (ASPTA), EC 2.6.1.1
   2-Oxoglutarate + L-aspartate <-> L-glutamate + Oxaloacetate  (cytosol)
   Genes: 360104.9.1038.peg or 360104.9.152.peg

Genes: 6666666.58931.peg.1111, 360104.9.669.peg, 360104.9.2047_25.peg, 360104.9.531_26.peg, 360104.9.983_23.peg, 360104.9.1571_11.peg, 360104.9.1582_11.peg, 6666666.58931.peg.1368, 6666666.58931.peg.1461, 360104.9.1038.peg, 360104.9.152.peg, 6666666.58931.peg.173, 360104.9.1280_15.peg, 360104.9.2017_15.peg, 360104.9.460_15.peg